A KEGG organism pathway
Organism: Klebsiella pneumoniae 32192 (Prokaryotes > Bacteria > Enterobacteria > Klebsiella)
Genes are placed on KEGG's reference pathway by orthology. The organism may not use every step.

Reactions
  Trinitrotoluene => 4-Hydroxylamino-2,6-dinitrotoluene. Trinitrotoluene + 2 NADPH + 2 H+ <=> 4-Hydroxylamino-2,6-dinitrotoluene + 2 NADP+ + H2O (R08014, EC 1.-.-.-). Catalysed by nitroreductase / dihydropteridine reductase: KU54_019520; N-ethylmaleimide reductase: KU54_011495.
  Trinitrotoluene => 4-Hydroxylamino-2,6-dinitrotoluene. Trinitrotoluene + 2 NADH + 2 H+ <=> 4-Hydroxylamino-2,6-dinitrotoluene + 2 NAD+ + H2O (R08017, EC 1.-.-.-). Catalysed by nitroreductase / dihydropteridine reductase: KU54_019520; N-ethylmaleimide reductase: KU54_011495.
  Trinitrotoluene => 2-Hydroxylamino-4,6-dinitrotoluene. Trinitrotoluene + 2 NADH + 2 H+ <=> 2-Hydroxylamino-4,6-dinitrotoluene + 2 NAD+ + H2O (R08042, EC 1.-.-.-). Catalysed by nitroreductase / dihydropteridine reductase: KU54_019520; N-ethylmaleimide reductase: KU54_011495.

Name of this pathway: Nitrotoluene degradation - Klebsiella pneumoniae 32192
KEGG pathway kpne00633
Class: Metabolism > Xenobiotics biodegradation and metabolism
